One subsystem of AGORA2 Hafnia alvei FB1, a genome-scale metabolic model of Hafnia alvei FB1, version 2.01: 4 reactions and 5 genes.
Reactions are grouped by the subsystem they have in other AGORA2 strains.

1. (S)-3-Hydroxybutanoyl-coa[c] 3-epimerase, EC 5.1.2.3
   (S)-3-hydroxybutanoyl-CoA(4-) ⇌ (R)-3-hydroxybutanoyl-CoA(4-)  (cytoplasm)
   Genes: AT03_RS02115 or AT03_RS15065

2. acetolactate decarboxylase, EC 4.1.1.5
   (S)-2-Acetolactate + H+ → (R)-Acetoin + CO2  (cytoplasm)
   Genes: AT03_RS04400

3. acyl-CoA dehydrogenase (butanoyl-CoA), EC 1.3.8.1
   crotonoyl-CoA(4-) + H+ + NADH ⇌ Butanoyl-CoA + NAD+  (cytoplasm)
   Genes: AT03_RS17250

4. succinate-semialdehyde dehydrogenase (NAD), reversible, EC 1.2.1.16, 1.2.1.24
   H2O + NAD+ + Succinic semialdehyde ⇌ 2 H+ + NADH + Succinate  (cytoplasm)
   Genes: AT03_RS06170

Subsystem: Butanoate metabolism